Path2Models BMID000000140750: Amino sugar and nucleotide sugar metabolism
Organism: Methanosalsum zhilinae (strain DSM 4017 / NBRC 107636 / OCM 62 / WeN5)
19 reactions and 23 genes.
The model assigns no subsystems; reactions are grouped by the KEGG pathway of their KEGG reaction, so a group may be only a fragment of its pathway. Arrows are two-way because the pipeline did not curate directions.

1. UDP-glucose:NAD+ 6-oxidoreductase (MNXR24865_i), EC 1.1.1.22
   H2O + UDP-D-glucose(2-) + 2 NAD(+) ⇌ 3 H(+) + 2 NADH(2-) + UDP-alpha-D-glucuronate(3-)  (intracellular)
   Genes: MZHIL_RS00240 [Mzhil_0044] or MetaCyc_GHPZ_49_MONOMER
   KEGG R00286

2. GDP-L-fucose:NADP+ 4-oxidoreductase (3,5-epimerizing) (MNXR2597_i), EC 1.1.1.271
   H(+) + GDP-4-dehydro-6-deoxy-alpha-D-mannose(2-) + NADPH ⇌ GDP-beta-L-fucose(2-) + NADP(+)  (intracellular)
   Genes: fcl [Mzhil_1642]
   KEGG R05692

3. GDP-mannose 4,6-hydro-lyase (GDP-4-dehydro-6-deoxy-D-mannose-forming) (MNXR2783_i), EC 4.2.1.47
   H2O + GDP-4-dehydro-6-deoxy-alpha-D-mannose(2-) ⇌ GDP-alpha-D-mannose  (intracellular)
   Genes: gmd [Mzhil_1641] or MetaCyc_GHPZ_1697_MONOMER
   KEGG R00888

4. GTP:alpha-D-mannose-1-phosphate guanylyltransferase (MNXR3412_i), EC 2.7.7.13
   H(+) + GTP + alpha-D-mannose 1-phosphate(2-) ⇌ diphosphate(3-) + GDP-alpha-D-mannose  (intracellular)
   Genes: MZHIL_RS03790 [Mzhil_0746] or MZHIL_RS08235 [Mzhil_1639] or MetaCyc_GHPZ_1695_MONOMER
   KEGG R00885

5. GDP:D-mannose-1-phosphate guanylyltransferase (MNXR55693_i), EC 2.7.7.22
   H(+) + GDP-alpha-D-mannose + phosphate ⇌ H(+) + GDP(2-) + alpha-D-mannose 1-phosphate(2-)  (intracellular)
   Genes: MZHIL_RS03790 [Mzhil_0746] or MZHIL_RS08235 [Mzhil_1639]
   KEGG R00883

6. D-mannose 6-phosphate 1,6-phosphomutase (MNXR4351_i), EC 5.4.2.8
   alpha-D-mannose 1-phosphate(2-) ⇌ D-mannopyranose 6-phosphate(2-)  (intracellular)
   Genes: glmM [Mzhil_1815] or MetaCyc_GHPZ_1713_MONOMER
   KEGG R01818

7. D-mannose-6-phosphate aldose-ketose-isomerase (MNXR35641_i), EC 5.3.1.8
   beta-D-fructofuranose 6-phosphate(2-) ⇌ D-mannopyranose 6-phosphate(2-)  (intracellular)
   Genes: MZHIL_RS08235 [Mzhil_1639] or MetaCyc_GHPZ_1695_MONOMER
   KEGG R00772, R01819

8. UTP:alpha-D-glucose-1-phosphate uridylyltransferase (MNXR37123_i), EC 2.7.7.9
   H(+) + diphosphate(3-) + UDP-D-glucose(2-) ⇌ H(+) + UTP (3-) + alpha-D-glucose 1-phosphate(2-)  (intracellular)
   Genes: galU [Mzhil_1640] or MetaCyc_GHPZ_1696_MONOMER
   KEGG R00289

9. alpha-D-Glucose 1-phosphate 1,6-phosphomutase (MNXR34277_i), EC 5.4.2.10, 5.4.2.2, 5.4.2.5, 5.4.2.6, 5.4.2.8
   alpha-D-glucose 6-phosphate(2-) ⇌ alpha-D-glucose 1-phosphate(2-)  (intracellular)
   Genes: glmM [Mzhil_1815] or MetaCyc_GHPZ_1713_MONOMER
   KEGG R00959

10. UDP-glucose:alpha-D-galactose-1-phosphate uridylyltransferase (MNXR56013_i), EC 2.7.7.12
   alpha-D-galactose 1-phosphate(2-) + UDP-D-glucose(2-) ⇌ alpha-D-glucose 1-phosphate(2-) + UDP-alpha-D-galactose  (intracellular)
   Genes: MZHIL_RS06985 [Mzhil_1386] or MetaCyc_GHPZ_1439_MONOMER
   KEGG R00955

11. UTP:alpha-D-galactose-1-phosphate uridylyltransferase (MNXR55540_i), EC 2.7.7.10
   H(+) + diphosphate(3-) + UDP-alpha-D-galactose ⇌ H(+) + UTP (3-) + alpha-D-galactose 1-phosphate(2-)  (intracellular)
   Genes: MZHIL_RS06985 [Mzhil_1386]
   KEGG R00502

12. UTP:N-acetyl-alpha-D-glucosamine-1-phosphate uridylyltransferase (MNXR5200_i), EC 2.7.7.23
   H(+) + diphosphate(3-) + UDP-N-acetyl-alpha-D-glucosamine(2-) ⇌ H(+) + UTP (3-) + N-acetyl-alpha-D-glucosamine 1-phosphate(2-)  (intracellular)
   Genes: glmU [Mzhil_1657] or MetaCyc_GHPZ_1714_MONOMER
   KEGG R00416

13. Acetyl-CoA:D-glucosamine-1-phosphate N-acetyltransferase (MNXR2417_i), EC 2.3.1.157
   H(+) + CoA + N-acetyl-alpha-D-glucosamine 1-phosphate(2-) ⇌ acetyl-CoA(4-) + alpha-D-glucosamine 1-phosphate(1-)  (intracellular)
   Genes: glmU [Mzhil_1657] or MetaCyc_GHPZ_1714_MONOMER
   KEGG R05332

14. D-Glucosamine 1-phosphate 1,6-phosphomutase (MNXR4183_i), EC 5.4.2.10, 5.4.2.2
   alpha-D-glucosamine 1-phosphate(1-) ⇌ 2-ammonio-2-deoxy-D-glucopyranose 6-phosphate(1-)  (intracellular)
   Genes: glmM [Mzhil_1656] or MetaCyc_GHPZ_1713_MONOMER or MetaCyc_GHPZ_1875_MONOMER
   KEGG R02060

15. L-glutamine:D-fructose-6-phosphate isomerase (deaminating) (MNXR37162_i), EC 2.6.1.16
   L-glutamine zwitterion + beta-D-fructofuranose 6-phosphate(2-) ⇌ 2-ammonio-2-deoxy-D-glucopyranose 6-phosphate(1-) + L-glutamate  (intracellular)
   Genes: glmS [Mzhil_1655] or MetaCyc_GHPZ_1712_MONOMER
   KEGG R00768

16. D-glucosamine-6-phosphate aminohydrolase (ketol isomerizing) (MNXR37125_i), EC 3.5.99.6
   H2O + 2-ammonio-2-deoxy-D-glucopyranose 6-phosphate(1-) ⇌ NH4(+) + beta-D-fructofuranose 6-phosphate(2-)  (intracellular)
   Genes: glmS [Mzhil_1655]
   KEGG R00765

17. alpha-D-Glucose 6-phosphate ketol-isomerase (MNXR35757_i), EC 5.3.1.9
   beta-D-fructofuranose 6-phosphate(2-) ⇌ alpha-D-glucose 6-phosphate(2-)  (intracellular)
   Genes: MZHIL_RS08785 [Mzhil_1748] or MetaCyc_GHPZ_1806_MONOMER
   KEGG R02740

18. ATP:alpha-D-glucose 6-phosphotransferase (MNXR14890_i), EC 2.7.1.1, 2.7.1.2
   H(+) + alpha-D-glucose 6-phosphate(2-) + ADP ⇌ ATP + alpha-D-glucose  (intracellular)
   Genes: MZHIL_RS04180 [Mzhil_0819] or pfkC [Mzhil_0820]
   KEGG R01786

19. Polyphosphate:D-glucose 6-phosphotransferase (MNXR14977_i), EC 2.7.1.63
   an oligophosphate + alpha-D-glucose ⇌ an oligophosphate + alpha-D-glucose 6-phosphate(2-)  (intracellular)
   Genes: MZHIL_RS04180 [Mzhil_0819] or pfkC [Mzhil_0820]
   KEGG R02189